One subsystem of SRR9274601.asm1 (Gibbons-Lab/2021_microbiome_course_data), a genome-scale metabolic model of an organism or community that the file does not name: 8 reactions and 7 genes.
The model file names no subsystems; reactions are grouped by the subsystem or pathway that their identifiers have in BiGG, VMH, KEGG or MetaCyc, so a group may be only a fragment of its pathway.

- H+ + Pyruvate + Thiamine diphosphate -> CO2 + Hydroxy ethyl Thiamin diphosphate in the cytosol. Acetolactate synthase (EC 2.2.1.6), encoded by k141_127_130.
- FADH2 + Menaquinone 7 -> FAD + Menaquinol 7 in the cytosol. FADH2 dehydrogenase (menaquinone 7 as acceptor), encoded by k141_203_8.
- Isocitrate + NADP+ <-> H+ + NADPH + Oxalosuccinate in the cytosol. Isocitrate:NADP+ oxidoreductase (decarboxylating), encoded by k141_253_54.
- H+ + Oxalosuccinate -> 2-Oxoglutarate + CO2 in the cytosol. Oxalosuccinate carboxy-lyase (2-oxoglutarate-forming), encoded by k141_253_54.
- ATP + Sedoheptulose 7-phosphate -> ADP + Sedoheptulose 1,7-bisphosphate + H+ in the cytosol. Phosphofructokinase (s7p), encoded by k141_253_62.
- H2O + Menaquinone 7 + Pyruvate -> Acetate + CO2 + Menaquinol 7 in the cytosol. Pyruvate:menaquinone oxidoreductase, encoded by k141_199_32.
- Acetate + ATP + CoA -> Acetyl-CoA + AMP + Diphosphate in the cytosol. Acetyl-CoA synthetase, encoded by k141_127_13.
- FAD + 2 H+ + Menaquinone 7 + Succinate -> FADH2 + Fumarate + Menaquinol 7 in the cytosol. Succinate dehydrogenase dehydrogenase (menaquinone 8 as acceptor), encoded by k141_22_13.

Genes: k141_127_130, k141_127_13, k141_203_8, k141_253_54, k141_253_62, k141_199_32, k141_22_13

Subsystem: Energy Production and Conversion